AGORA2 Salmonella enterica subsp enterica serovar Agona str 62 H 72: Nucleotide salvage pathway
Organism: Salmonella enterica subsp enterica serovar Agona str 62 H 72
4 reactions and 6 genes.

reaction | equation | compartment | EC | gene rule | PMID
ADPT: Adenine Phosphoribosyltransferase | Adenine + 5-Phospho-alpha-D-ribose 1-diphosphate -> AMP + Diphosphate | cytosol | 2.4.2.7, 2.4.2.8 | WP_000127350.1 or SA62_RS17895 | -
GUAPRT: Guanine Phosphoribosyltransferase | Guanine + 5-Phospho-alpha-D-ribose 1-diphosphate -> GMP + Diphosphate | cytosol | 2.4.2.22, 2.4.2.7, 2.4.2.8 | SA62_RS23720 or SA62_RS22420 | -
HXPRT: Hypoxanthine Phosphoribosyltransferase (Hypoxanthine) | Hypoxanthine + 5-Phospho-alpha-D-ribose 1-diphosphate -> IMP + Diphosphate | cytosol | 2.4.2.8 | SA62_RS23720 | -
UPPRT: uracil phosphoribosyltransferase | 5-Phospho-alpha-D-ribose 1-diphosphate + uracil -> Diphosphate + UMP | cytosol | 2.4.2.9 | unknown gene and (SA62_RS15115 or WP_000706208.1) | -